One subsystem of v4.1.2 (Halion1/dFBA-Y.lipo), a genome-scale metabolic model of Yarrowia lipolytica: 19 reactions and 15 genes.

reaction | equation | compartment | EC | gene rule | PMID
D-fructose 1-phosphate D-glyceraldehyde-3-phosphate-lyase | D-fructose 1-phosphate ⇌ D-glyceraldehyde + dihydroxyacetone phosphate | cytoplasm | 4.1.2.13 | YALI0E26004g | -
fructose-bisphosphate aldolase | D-fructose 1,6-bisphosphate ⇌ dihydroxyacetone phosphate + glyceraldehyde 3-phosphate | cytoplasm | 4.1.2.13 | YALI0E26004g | 8435847
sedoheptulose 1,7-bisphosphate D-glyceraldehyde-3-phosphate-lyase | sedoheptulose 1,7-bisphosphate ⇌ D-erythrose 4-phosphate + dihydroxyacetone phosphate | cytoplasm | 4.1.2.13 | YALI0E26004g | -
triose-phosphate isomerase | dihydroxyacetone phosphate ⇌ glyceraldehyde 3-phosphate | cytoplasm | 5.3.1.1 | YALI0F05214g | 6759603
D-sorbitol dehydrogenase (D-fructose producing) | D-glucitol + NAD → D-fructose + H+ + NADH | cytoplasm | 1.1.1.14 | YALI0E12463g | -
hexokinase (D-fructose:ATP) | ATP + D-fructose → ADP + D-fructose 6-phosphate + H+ | cytoplasm | 2.7.1.1 | YALI0B22308g | -
6-phosphofructo-2-kinase | ATP + D-fructose 6-phosphate → ADP + beta-D-fructose 2,6-bisphosphate + H+ | cytoplasm | 2.7.1.105 | YALI0F27885g | -
fructose-2,6-bisphosphate 2-phosphatase | beta-D-fructose 2,6-bisphosphate + H2O → D-fructose 6-phosphate + phosphate | cytoplasm | 3.1.3.46 | YALI0E17633g | -
mannose-6-phosphate isomerase | D-mannose 6-phosphate ⇌ D-fructose 6-phosphate | cytoplasm | 5.3.1.8 | YALI0B18348g | -
phosphofructokinase | ATP + D-fructose 6-phosphate → ADP + D-fructose 1,6-bisphosphate + H+ | cytoplasm | 2.7.1.11 | YALI0D16357g and YALI0D16357g | 3007939
fructose-bisphosphatase | D-fructose 1,6-bisphosphate + H2O → D-fructose 6-phosphate + phosphate | cytoplasm | 3.1.3.11 | YALI0A15972g | -
mannitol dehydrogenase | NADP(+) + D-mannitol ⇌ D-fructose + H+ + NADPH | cytoplasm | 1.1.1.138 | YALI0B16192g | -
dihydroxyacetone kinase | ATP + glycerone → ADP + dihydroxyacetone phosphate + H+ | cytoplasm | 2.7.1.28, 2.7.1.29 | YALI0E20691g or YALI0F09273g | -
hexokinase (D-glucose:ATP) | ATP + D-glucose → ADP + D-glucose 6-phosphate + H+ | cytoplasm | 2.7.1.1, 2.7.1.2 | YALI0B22308g or YALI0E15488g | 6394965
hexokinase (D-mannose:ATP) | ATP + D-mannose → ADP + D-mannose 6-phosphate + H+ | cytoplasm | 2.7.1.1 | YALI0B22308g | -
phosphomannomutase | D-mannose 1-phosphate ⇌ D-mannose 6-phosphate | cytoplasm | 5.4.2.8 | YALI0D13112g | -
L-sorbitol dehydrogenase (L-sorbose-producing) | L-glucitol + NAD → H+ + L-sorbose + NADH | cytoplasm | 1.1.1.14 | YALI0E12463g | -
mannose-1-phosphate guanylyltransferase | D-mannose 1-phosphate + GTP + H+ → diphosphate + GDP-alpha-D-mannose | cytoplasm | 2.7.7.13 | YALI0C06490g | -
phosphofructokinase (s7p) | ATP + sedoheptulose 7-phosphate → ADP + H+ + sedoheptulose 1,7-bisphosphate | cytoplasm | 2.7.1.11 | YALI0D16357g and YALI0D16357g | -

Genes: YALI0F27885g, YALI0E26004g, YALI0E12463g, YALI0E20691g, YALI0F09273g, YALI0E17633g, YALI0A15972g, YALI0B22308g, YALI0E15488g, YALI0C06490g, YALI0B18348g, YALI0D16357g, YALI0D13112g, YALI0F05214g, YALI0B16192g

Subsystem: Fructose and mannose metabolism